One subsystem of blankName (saracardoso/Metabolic_Models), a genome-scale metabolic model of Homo sapiens: 57 reactions and 31 genes.

1. MAR01437, EC 2.3.3.10
   acetoacetyl-CoA + acetyl-CoA + H2O → CoA + H+ + HMG-CoA  (cytosol)
   Genes: HMGCS1
   Evidence: PMID 7913309, 11087424, 11108725, 1358203, 7893153

2. MAR01451, EC 4.1.1.33
   (R)-5-diphosphomevalonate + ATP → ADP + CO2 + isopentenyl-pPP + Pi  (cytosol)
   Genes: MVD
   Evidence: PMID 8626466, 11108725, 12121718, 12520181, 12736493, 12913254, 14972328, 15467276, 17180682, 8626466, 9375384

3. MAR01457, EC 2.5.1.1, 2.5.1.10, 2.5.1.29
   dimethylallyl-PP + isopentenyl-pPP → geranyl-PP + PPi  (cytosol)
   Genes: GGPS1 or FDPS
   Evidence: PMID 10026212, 9741684, 16684881, 11108725, 12121718, 17180682, 7295734, 8119922, 8188698

4. MAR01460, EC 2.5.1.1, 2.5.1.10, 2.5.1.29
   geranyl-PP + isopentenyl-pPP → farnesyl-PP + PPi  (cytosol)
   Genes: GGPS1 or FDPS
   Evidence: PMID 10026212, 9741684, 16684881, 11108725, 12121718, 17180682, 7295734, 8119922, 8188698

5. MAR01531, EC 1.14.13.15
   H+ + NADH + O2 + provitamin D3 → 27alpha-hydroxy-7-dehydrocholesterol + H2O + NAD+  (cytosol)
   Genes: CYP27A1
   Evidence: PMID 11254748, 12581873

6. MAR01570, EC 1.3.1.72
   H+ + NADPH + zymosterol → cholestenol + NADP+  (cytosol)
   Genes: DHCR24
   Evidence: PMID 12162789, 9291139, 9638657

7. MAR01577, EC 4.1.3.4
   HMG-CoA → acetoacetate + acetyl-CoA  (mitochondria)
   Genes: HMGCL or HMGCLL1
   Evidence: PMID 8440722, 164460, 8440722 Closed in the default model.

8. MAR01576, EC 6.2.1.16
   acetoacetate + ATP + CoA → acetoacetyl-CoA + AMP + PPi  (mitochondria)
   Genes: AACS
   Evidence: PMID 4073493

9. MAR03105, EC 2.3.1.9
   acetoacetyl-CoA + CoA ⇌ 2 acetyl-CoA  (peroxisome)
   Genes: ACAT2
   Evidence: PMID 10064897, 10806397, 1121274, 11330060, 15733928, 1679347, 16927236, 17236799, 1735445, 1979337, 3194209, 6131897, 6378901, 7911016, 8241273

10. MAR04630, EC 1.1.1.34
   2 H+ + HMG-CoA + 2 NADPH → (R)-mevalonate + CoA + 2 NADP+  (peroxisome)
   Genes: HMGCR
   Evidence: PMID 10698924, 11108725, 12454262, 3745272, 3883347

11. Mevalonate Kinase (ATP), EC 2.7.1.36
   (R)-mevalonate + ATP → ADP + H+ + (R)-5-phosphomevalonate  (peroxisome)
   Genes: MVK
   Evidence: PMID 11111079

12. Phosphomevalonate Kinase, EC 2.7.4.2
   ATP + (R)-5-phosphomevalonate → ADP + (R)-5-diphosphomevalonate  (peroxisome)
   Genes: PMVK
   Evidence: PMID 11111079

13. Diphosphomevalonate Decarboxylase, EC 4.1.1.33
   ATP + (R)-5-diphosphomevalonate → ADP + CO2 + isopentenyl-pPP + Pi  (peroxisome)
   Genes: MVD
   Evidence: PMID 8188698

14. Dimethylallyltranstransferase, EC 2.5.1.1
   isopentenyl-pPP + dimethylallyl-PP → PPi + geranyl-PP  (peroxisome)
   Genes: FDPS
   Evidence: PMID 8188698

15. Geranyltranstransferase, EC 2.5.1.10
   isopentenyl-pPP + geranyl-PP → PPi + farnesyl-PP  (peroxisome)
   Genes: FDPS
   Evidence: PMID 8188698

16. Isopentenyl-Diphosphate D-Isomerase, EC 5.3.3.2
   isopentenyl-pPP ⇌ dimethylallyl-PP  (peroxisome)
   Genes: IDI1 or IDI2
   Evidence: PMID 11111079

17. Hydroxymethylglutaryl Coenzyme A Lyase, EC 4.1.3.4
   HMG-CoA → acetyl-CoA + acetoacetate  (peroxisome)
   Genes: HMGCL
   Evidence: PMID 11111079

18. Cytochrome P450 Lanosterol 14-Alpha-Demethylase (NADP), EC 1.14.14.1
   2 H+ + lanosterol + 3 NADPH + 3 O2 → 4,4-dimethyl-5alpha-cholesta-8,14,24-trien-3beta-ol + formate + 4 H2O + 3 NADP+  (cytosol)
   Genes: CYP4F8
   Evidence: PMID 10405341 Closed in the default model.

19. Cholesterol Monooxygenase
   cholesterol + H+ + NADPH + O2 → H2O + NADP+ + 20-hydroxycholesterol  (mitochondria)
   Evidence: PMID 1525048 Closed in the default model.

20. Squalene Synthase, EC 2.5.1.21
   H+ + NADPH + 2 farnesyl-PP → NADP+ + 2 PPi + squalene  (endoplasmic reticulum)
   Genes: FDFT1
   Evidence: PMID 1318747

21. Squalene Epoxidase, Endoplasmic Reticular (NADP), EC 1.14.99.7
   H+ + NADPH + O2 + squalene → H2O + NADP+ + squalene 2,3-oxide  (endoplasmic reticulum)
   Genes: SQLE
   Evidence: PMID 1964954

22. Lanosterol Synthase, EC 5.4.99.7
   squalene 2,3-oxide → lanosterol  (endoplasmic reticulum)
   Genes: LSS
   Evidence: PMID 17925399, 17925400, 18830876, 18830877

23. Lanosterol, NADPH:Oxygen Oxidoreductase (14-Methyl Cleaving), EC 1.14.13.70
   2 H+ + 3 NADPH + 3 O2 + lanosterol → formate + 4 H2O + 3 NADP+ + 4,4-dimethyl-5alpha-cholesta-8,14,24-trien-3beta-ol  (endoplasmic reticulum)
   Genes: CYP51A1
   Evidence: PMID 11969204, 7946524

24. C-14 Sterol Reductase, EC 1.3.1.70
   H+ + NADPH + 4,4-dimethyl-5alpha-cholesta-8,14,24-trien-3beta-ol → NADP+ + 14-demethyllanosterol  (endoplasmic reticulum)
   Genes: TM7SF2
   Evidence: PMID 16784888

25. C-4 Sterol Methyl Oxidase (4, 4-Dimethylzymosterol), EC 4.2.1.17
   3 H+ + 3 NADPH + 3 O2 + 14-demethyllanosterol → 4 H2O + 3 NADP+ + 4alpha-carboxy-4beta-methyl-5alpha-cholesta-8,24-dien-3beta-ol  (endoplasmic reticulum)
   Genes: MSMO1

26. C-3 Sterol Dehydrogenase (4-Methylzymosterol)
   NADP+ + 4alpha-carboxy-4beta-methyl-5alpha-cholesta-8,24-dien-3beta-ol → CO2 + H+ + NADPH + 3-keto-4-methylzymosterol  (endoplasmic reticulum)
   Genes: NSDHL
   Evidence: PMID 10710235, 14506130

27. C-4 Methyl Sterol Oxidase
   NADP+ + O2 + 3-keto-4-methylzymosterol → CO2 + H+ + NADPH + Zymosterol Intermediate 2  (endoplasmic reticulum)
   Genes: NSDHL

28. C-3 Sterol Keto Reductase (Zymosterol), EC 4.2.1.17
   H+ + NADPH + Zymosterol Intermediate 2 → NADP+ + zymosterol  (endoplasmic reticulum)
   Genes: HSD17B4
   Evidence: PMID 12829805

29. 3-Beta-Hydroxysteroid-Delta (8), Delta (7)-Isomerase, EC 5.3.3.5
   zymosterol → 5alpha-cholesta-7,24-dien-3beta-ol  (endoplasmic reticulum)
   Genes: EBP
   Evidence: PMID 10391219

30. Lathosterol Oxidase, EC 1.3.3.2
   H+ + NADPH + O2 + 5alpha-cholesta-7,24-dien-3beta-ol → 2 H2O + NADP+ + 7-dehydrodesmosterol  (endoplasmic reticulum)
   Genes: SC5D
   Evidence: PMID 10344195

31. 7-Dehydrocholesterol Reductase, EC 1.3.1.21
   H+ + NADPH + 7-dehydrodesmosterol → NADP+ + desmosterol  (endoplasmic reticulum)
   Genes: DHCR7
   Evidence: PMID 9465114

32. 24-Dehydrocholesterol Reductase [Precursor], EC 2.3.1.42
   FADH2 + desmosterol → cholesterol + FAD  (endoplasmic reticulum)
   Genes: DHCR24
   Evidence: PMID 17984220, 19520779, 19520780

33. Desmosterol Reductase
   H+ + NADPH + desmosterol → cholesterol + NADP+  (endoplasmic reticulum)
   Genes: DHCR24
   Evidence: PMID 17015489, 18216769, 6833883, 11229876

34. Lanosterol D24-Reductase, EC 1.3.1.72
   NADP+ + lathosterol ⇌ H+ + NADPH + 5alpha-cholesta-7,24-dien-3beta-ol  (endoplasmic reticulum)
   Genes: DHCR24
   Evidence: PMID 7946524

35. Delta24-Sterol Reductase, EC 1.3.1.72
   H+ + NADPH + zymosterol ⇌ NADP+ + cholestenol  (endoplasmic reticulum)
   Genes: DHCR24
   Evidence: PMID 12162789, 9291139, 9638657

36. 3-Beta-Hydroxysteroid-Delta (8), Delta (7)-Isomerase, EC 5.3.3.5
   cholestenol → lathosterol  (endoplasmic reticulum)
   Genes: EBP
   Evidence: PMID 10391219

37. Lathosterol Oxidase, EC 1.3.3.2
   H+ + NADPH + O2 + lathosterol → 2 H2O + NADP+ + provitamin D3  (endoplasmic reticulum)
   Genes: SC5D or CYP7A1
   Evidence: PMID 10344195 Closed in the default model.

38. 7-Dehydrocholesterol Reductase, EC 1.3.1.21
   H+ + NADPH + provitamin D3 → cholesterol + NADP+  (endoplasmic reticulum)
   Genes: DHCR7
   Evidence: PMID 15670717

39. 5Alpha-Cholest-7-En-3Beta-Ol Delta7-Delta8-Isomerase, EC 5.3.3.5
   lathosterol ⇌ cholestenol  (endoplasmic reticulum)
   Genes: EBP
   Evidence: PMID 12133002, 4475632, 5810070

40. C-4 Methyl Sterol Oxidase
   NAD+ + O2 + 3-keto-4-methylzymosterol → CO2 + H+ + NADH + Zymosterol Intermediate 2  (endoplasmic reticulum)
   Genes: MSMO1 or NSDHL

41. Hydroxysteroid (17-Beta) Dehydrogenase 7, EC 1.1.1.270
   3 H+ + NADP+ + 3-keto-4-methylzymosterol ⇌ NADPH + 4alpha-methylzymosterol  (endoplasmic reticulum)
   Genes: HSD17B7
   Evidence: PMID 10544267, 12732193, 12829805

42. Biosynthesis of Steroids Enzyme Catalyzed
   2 H2O + 4alpha-methylzymosterol → CO2 + 6 H+ + zymosterol  (endoplasmic reticulum)
   Evidence: PMID 11108725

43. C-3 Sterol Dehydrogenase (4-Methylzymosterol)
   NAD+ + 4alpha-carboxy-4beta-methyl-5alpha-cholesta-8,24-dien-3beta-ol → CO2 + H+ + NADH + 3-keto-4-methylzymosterol  (endoplasmic reticulum)
   Genes: NSDHL
   Evidence: PMID 12829805

44. 4, 4-Dimethyl-5A-Cholesta-8, 24-Dien-3B-Ol:NADP+ D14-Oxidoreductase, EC 1.3.1.70
   NADP+ + 14-demethyllanosterol ⇌ H+ + NADPH + 4,4-dimethyl-5alpha-cholesta-8,14,24-trien-3beta-ol  (endoplasmic reticulum)
   Genes: TM7SF2
   Evidence: PMID 11969204, 7946524

45. Methylsterol Monooxygenase, EC 1.14.13.72
   H+ + NADPH + 2 O2 + 14-demethyllanosterol → 2 H2O + NADP+ + 4alpha-carboxy-4beta-methyl-5alpha-cholesta-8,24-dien-3beta-ol  (endoplasmic reticulum)
   Evidence: PMID 14653780, 6299366, 7430141

46. Presqualene Diphosphate:Farnesyl-Diphosphate Farnesyltransferase, EC 2.5.1.21
   H+ + NADPH + presqualene-PP ⇌ NADP+ + PPi + squalene  (endoplasmic reticulum)
   Genes: FDFT1
   Evidence: PMID 10449533, 1527001, 7864626, 8509416

47. Farnesyl-Diphosphate:Farnesyl-Diphosphate Farnesyltransferase, EC 2.5.1.21
   2 farnesyl-PP ⇌ PPi + presqualene-PP  (endoplasmic reticulum)
   Genes: FDFT1
   Evidence: PMID 11108725, 1527001, 17180682, 7864626, 8509416

48. RE3180C
   3 24,25-dihydrolanosterol + CO2 ⇌ 2 H2O + 3 4,4-Dimethylcholesta-8(9),14-Dien-3Beta-Ol + 4 One Carbon Unit  (cytosol)
   Evidence: PMID 11111101

49. Delta14-Sterol Reductase, EC 1.3.1.70
   H+ + NADPH + 4,4-Dimethylcholesta-8(9),14-Dien-3Beta-Ol ⇌ 4,4-dimethyl-5alpha-cholesta-8-en-3-beta-ol + NADP+  (cytosol)
   Genes: TM7SF2
   Evidence: PMID 11111101

50. RE3181C
   CO2 + 3 lanosterol → 3 4,4-dimethyl-5alpha-cholesta-8,14,24-trien-3beta-ol + 2 H2O + 4 One Carbon Unit  (cytosol)
   Evidence: PMID 11111101

51. Hydrolysis of 1-Gamma-Linolenoyl-Cholesterol, Cholesterol-Ester (18:3, Delta 6, 9, 12), EC 3.1.1.13
   H2O + 1-Gamma-Linolenoyl-Cholesterol, Cholesterol-Ester (18:3, Delta 6, 9, 12) → cholesterol + gamma-linolenate + H+  (lysosome)
   Genes: LIPA or CEL
   Evidence: PMID 377822 Closed in the default model.

52. Hydrolysis of 1-Linoleoyl-Cholesterol, Cholesterol-Ester (18:2, Delta 9, 12), EC 3.1.1.13
   H2O + 1-Linoleoyl-Cholesterol, Cholesterol-Ester (18:2, Delta 9, 12) → cholesterol + H+ + linoleate  (lysosome)
   Genes: LIPA or CEL
   Evidence: PMID 377822 Closed in the default model.

53. Hydrolysis of 1-Vaccenoyl-Cholesterol, Cholesterol-Ester (18:1, Delta 11), EC 3.1.1.13
   H2O + 1-Vaccenoyl-Cholesterol, Cholesterol-Ester (18:1, Delta 11) → cholesterol + cis-vaccenic acid + H+  (lysosome)
   Genes: LIPA or CEL
   Evidence: PMID 377822 Closed in the default model.

54. Hydrolysis of 1-Timnodnoyl-Cholesterol, Cholesterol-Ester (20:5, Delta 5, 8, 11, 14, 17), EC 3.1.1.13
   H2O + 1-Timnodnoyl-Cholesterol, Cholesterol-Ester (20:5, Delta 5,8,11,14,17) → cholesterol + EPA + H+  (lysosome)
   Genes: LIPA or CEL
   Evidence: PMID 377822 Closed in the default model.

55. Hydrolysis of Cholesteryl Arachidonate, Cholesterol-Ester (20:4, Delta 5, 8, 11, 14), EC 3.1.1.13
   H2O + Cholesteryl Arachidonate, Cholesterol-Ester (20:4, Delta 5,8,11,14) → arachidonate + cholesterol + H+  (lysosome)
   Genes: LIPA or CEL
   Evidence: PMID 377822 Closed in the default model.

56. Hydrolysis of Cholesteryl Docosahexanoate, Cholesterol-Ester (22:6, Delta 4, 7, 10, 13, 16, 19), EC 3.1.1.13
   H2O + Cholesteryl Docosahexanoate, Cholesterol-Ester (22:6, Delta 4,7,10,13,16,19) → cholesterol + DHA + H+  (lysosome)
   Genes: LIPA or CEL
   Evidence: PMID 377822 Closed in the default model.

57. Formation of Mevalonate-Lactone
   (R)-mevalonate + H+ → H2O + Mevalonate-Lactone  (cytosol)
   Evidence: PMID 11522061 Closed in the default model.

Subsystem: Cholesterol metabolism